blankName (saracardoso/Metabolic_Models): Biopterin metabolism
Organism: Homo sapiens
27 reactions and 12 genes.

reaction | equation | compartment | EC | gene rule | PMID
MAR04160 | GTP + H2O => 6-[(1S,2R)-1,2-dihydroxy-3-triphosphooxypropyl]-7,8-dihydropterin + formate + H+ | cytosol | 3.5.4.16 | GCH1 | 10727395
MAR04163 | 6-[(1S,2R)-1,2-dihydroxy-3-triphosphooxypropyl]-7,8-dihydropterin => 6-pyruvoyltetrahydropterin + triphosphate | cytosol | 4.2.3.12 | PTS | 7493990 Closed in the default model.
MAR04165 | 6-pyruvoyltetrahydropterin + 2 H+ + 2 NADPH => 2 NADP+ + tetrahydrobiopterin | cytosol | 1.1.1.153 | SPR | - Closed in the default model.
MAR04523 | dihydrobiopterin + H+ + NADPH <=> NADP+ + tetrahydrobiopterin | cytosol | 1.5.1.34 | QDPR | 7317032
MAR02119: L-Tryptophan, Tetrahydrobiopterin:Oxygen Oxidoreductase (5-Hydroxylating) | O2 + tetrahydrobiopterin + tryptophan => 5-hydroxy-L-tryptophan + dihydrobiopterin + H2O | cytosol | 1.14.16.4 | TPH1 or TPH2 | -
MAR08740 | 5-methyl-THF + dihydrobiopterin => 5,10-methylene-THF + H+ + tetrahydrobiopterin | cytosol | - | - | - Closed in the default model.
MAR04166 | 6-pyruvoyltetrahydropterin + H+ + NADPH => 6-lactoyl-5,6,7,8-tetrahydropterin + NADP+ | cytosol | 1.1.1.153, 1.1.1.220 | SPR | 1883349, 2511841 Closed in the default model.
MAR04167 | 6-lactoyl-5,6,7,8-tetrahydropterin + H+ + NADPH => NADP+ + tetrahydrobiopterin | cytosol | 1.1.1.153 | SPR | 1883349 Closed in the default model.
MAR04816 | 6-[(1S,2R)-1,2-dihydroxy-3-triphosphooxypropyl]-7,8-dihydropterin + 3 H2O => dihydroneopterin + 2 H+ + 3 Pi | cytosol | 3.1.3.1 | ALPL or ALPP or ALPG or ALPI | 1730777
MAR04817 | 2,5-diamino-6-(5-triphosphoryl-3,4-trihydroxy-2-oxopentyl)-amino-4-oxopyrimidine <=> 6-[(1S,2R)-1,2-dihydroxy-3-triphosphooxypropyl]-7,8-dihydropterin + H2O | cytosol | 3.5.4.16 | GCH1 | 10727395
MAR04833 | 2,5-diaminopyrimidine nucleoside triphosphate + formate + H+ <=> formamidopyrimidine nucleoside triphosphate + H2O | cytosol | 3.5.4.16 | GCH1 | 10727395
MAR04162 | GTP + H2O => 6-[(1S,2R)-1,2-dihydroxy-3-triphosphooxypropyl]-7,8-dihydropterin + formate + H+ | nucleus | 3.5.4.16 | GCH1 | 10727395
MAR04818 | 2,5-diamino-6-(5-triphosphoryl-3,4-trihydroxy-2-oxopentyl)-amino-4-oxopyrimidine <=> 6-[(1S,2R)-1,2-dihydroxy-3-triphosphooxypropyl]-7,8-dihydropterin + H2O | nucleus | 3.5.4.16 | GCH1 | 10727395
MAR08738 | 6-[(1S,2R)-1,2-dihydroxy-3-triphosphooxypropyl]-7,8-dihydropterin => 6-pyruvoyltetrahydropterin + triphosphate | nucleus | 4.2.3.12 | PTS | -
MAR08739 | 6-pyruvoyltetrahydropterin + 2 H+ + 2 NADPH => 2 NADP+ + tetrahydrobiopterin | nucleus | 1.1.1.153 | SPR | -
MAR04834 | 2,5-diaminopyrimidine nucleoside triphosphate + formate + H+ <=> formamidopyrimidine nucleoside triphosphate + H2O | nucleus | 3.5.4.16 | GCH1 | 10727395
MAR04169 | GTP + H2O => formamidopyrimidine nucleoside triphosphate | cytosol | 3.5.4.16 | GCH1 | 10727395
MAR04170 | GTP + H2O => formamidopyrimidine nucleoside triphosphate | nucleus | 3.5.4.16 | GCH1 | 10727395
MAR04539 | 4alpha-hydroxytetrahydrobiopterin => H2O + O2-4a-cyclic-tetrahydrobiopterin | cytosol | 4.2.1.96 | PCBD2 or PCBD1 | 10727395, 8921004, 10727395, 10727395, 10727395 Closed in the default model.
MAR04541 | O2-4a-cyclic-tetrahydrobiopterin => quinonoid dihydrobiopterin | cytosol | 4.2.1.96 | PCBD2 or PCBD1 | - Closed in the default model.
MAR04543 | 4alpha-hydroxytetrahydrobiopterin <=> H2O + quinonoid dihydrobiopterin | cytosol | 4.2.1.96 | PCBD2 or PCBD1 | 1988938, 1355046, 10727395
MAR04540 | 4alpha-hydroxytetrahydrobiopterin => H2O + O2-4a-cyclic-tetrahydrobiopterin | nucleus | 4.2.1.96 | PCBD2 or PCBD1 | 10727395, 8921004, 10727395, 10727395, 10727395 Closed in the default model.
MAR04542 | O2-4a-cyclic-tetrahydrobiopterin => quinonoid dihydrobiopterin | nucleus | 4.2.1.96 | PCBD2 or PCBD1 | 8921004 Closed in the default model.
MAR04544 | 4alpha-hydroxytetrahydrobiopterin => H2O + quinonoid dihydrobiopterin | nucleus | 4.2.1.96 | PCBD2 or PCBD1 | 1988938, 1355046, 10727395 Closed in the default model.
MAR04835 | 2,5-diamino-6-(5-triphosphoryl-3,4-trihydroxy-2-oxopentyl)-amino-4-oxopyrimidine <=> 2,5-diaminopyrimidine nucleoside triphosphate | cytosol | 3.5.4.16 | GCH1 | 10727395
MAR04836 | 2,5-diamino-6-(5-triphosphoryl-3,4-trihydroxy-2-oxopentyl)-amino-4-oxopyrimidine <=> 2,5-diaminopyrimidine nucleoside triphosphate | nucleus | 3.5.4.16 | GCH1 | 10727395
MAR08538 | 4alpha-hydroxytetrahydrobiopterin => dihydrobiopterin + H2O | cytosol | 4.2.1.96 | PCBD2 or PCBD1 | - Closed in the default model.